One subsystem of SRR9220007.asm1 (Gibbons-Lab/2021_microbiome_course_data), a genome-scale metabolic model of an organism or community that the file does not name: 10 reactions and 1 gene.
The model file names no subsystems; reactions are grouped by the subsystem or pathway that their identifiers have in BiGG, VMH, KEGG or MetaCyc, so a group may be only a fragment of its pathway.

1. TNT nitroreductase 4 Hydroxylamino 2 6 dinitrotoluene
   H+ + 2 Nicotinamide adenine dinucleotide phosphate - reduced + 2 4 6 Trinitrotoluene => 4 Hydroxylamino 2 6 dinitrotoluene + H2O + 2 Nicotinamide adenine dinucleotide phosphate  (cytosol)
   Genes: k141_14_56

2. 2 4 6 dinitrotoluene meisenheimer dihydrideTNT derived hydroxylamines condensation
   4 Hydroxylamino 2 6 dinitrotoluene + 2 4 6 trinitrotoluene Meisenheimer dihydride complex => N N bis 3 5 dinitrotolyl amine + H2O + Nitrite  (cytosol)
   Genes: none (spontaneous)

3. N N bis 3 5 dinitrotolyl  amine extrusion pump
   N N bis 3 5 dinitrotolyl amine [cytosol] + H+ [periplasm] => N N bis 3 5 dinitrotolyl amine [extracellular space] + H+ [cytosol]

4. TNT nitroreductase 4 Hydroxylamino 2 6 dinitrotoluene
   H+ + 2 Nicotinamide adenine dinucleotide - reduced + 2 4 6 Trinitrotoluene => 4 Hydroxylamino 2 6 dinitrotoluene + H2O + 2 Nicotinamide adenine dinucleotide  (cytosol)
   Genes: k141_14_56

5. TNT nitroreductase 2 Hydroxylamino 4 6 dinitrotoluene
   H+ + 2 Nicotinamide adenine dinucleotide phosphate - reduced + 2 4 6 Trinitrotoluene => 2 Hydroxylamino 4 6 dinitrotoluene + H2O + 2 Nicotinamide adenine dinucleotide phosphate  (cytosol)
   Genes: k141_14_56

6. 2 4 6 dinitrotoluene meisenheimer dihydrideTNT derived hydroxylamines condensation
   2 Hydroxylamino 4 6 dinitrotoluene + 2 4 6 trinitrotoluene Meisenheimer dihydride complex => N 2 methyl 3 5 dinitrophenyl 4 methyl 3 5 dinitroaniline + H2O + Nitrite  (cytosol)
   Genes: none (spontaneous)

7. N  2 methyl 3 5 dinitrophenyl  4 methyl 3 5 dinitroaniline extrusion pump
   N 2 methyl 3 5 dinitrophenyl 4 methyl 3 5 dinitroaniline [cytosol] + H+ [periplasm] => N 2 methyl 3 5 dinitrophenyl 4 methyl 3 5 dinitroaniline [extracellular space] + H+ [cytosol]

8. TNT nitroreductase 2 Hydroxylamino 4 6 dinitrotoluene
   H+ + 2 Nicotinamide adenine dinucleotide - reduced + 2 4 6 Trinitrotoluene => 2 Hydroxylamino 4 6 dinitrotoluene + H2O + 2 Nicotinamide adenine dinucleotide  (cytosol)
   Genes: k141_14_56

9. TNT nitroreductase Meisenheimer monohydride complex forming
   H+ + Nicotinamide adenine dinucleotide phosphate - reduced + 2 2 4 6 Trinitrotoluene => Nicotinamide adenine dinucleotide phosphate + 2 2 4 6 Trinitrotoluene Meisenheimer monohydride complex  (cytosol)
   Genes: k141_14_56

10. TNT nitroreductase Meisenheimer dihydride complex forming
   H+ + Nicotinamide adenine dinucleotide phosphate - reduced + 2 2 4 6 Trinitrotoluene Meisenheimer monohydride complex => Nicotinamide adenine dinucleotide phosphate + 2 2 4 6 trinitrotoluene Meisenheimer dihydride complex  (cytosol)
   Genes: k141_14_56

Subsystem: Xenobiotic tolerance